Cardiolipin Biosynthesis CL(18:0/16:1(9Z)/22:6(4Z,7Z,10Z,13Z,16Z,19Z)/18:4(6Z,9Z,12Z,15Z)) (SMP0212339)

Organism: Homo sapiens
Category: Metabolite Pathway / Metabolic

Summary
Cardiolipin (CL) is an important component of the inner mitochondrial membrane where it constitutes about 20% of the total lipid composition. It is essential for the optimal function of numerous enzymes that are involved in mitochondrial energy metabolism (Wikipedia). Cardiolipin biosynthesis occurs mainly in the mitochondria, but there also exists an alternative synthesis route for CDP-diacylglycerol that takes place in the endoplasmic reticulum. This second route may supplement this pathway. All membrane-localized enzymes are coloured dark green in the image. First, dihydroxyacetone phosphate (or glycerone phosphate) from glycolysis is used by the cytosolic enzyme glycerol-3-phosphate dehydrogenase [NAD(+)] to synthesize sn-glycerol 3-phosphate. Second, the mitochondrial outer membrane enzyme glycerol-3-phosphate acyltransferase esterifies an acyl-group to the sn-1 position of sn-glycerol 3-phosphate to form 1-acyl-sn-glycerol 3-phosphate (lysophosphatidic acid or LPA). Third, the enzyme 1-acyl-sn-glycerol-3-phosphate acyltransferase converts LPA into phosphatidic acid (PA or 1,2-diacyl-sn-glycerol 3-phosphate) by esterifying an acyl-group to the sn-2 position of the glycerol backbone. PA is then transferred to the inner mitochondrial membrane to continue cardiolipin synthesis. Fourth, magnesium-dependent phosphatidate cytidylyltransferase catalyzes the conversion of PA into CDP-diacylglycerol. Fifth, CDP-diacylglycerol--glycerol-3-phosphate 3-phosphatidyltransferase synthesizes phosphatidylglycerophosphate (PGP). Sixth, phosphatidylglycerophosphatase and protein-tyrosine phosphatase dephosphorylates PGP to form phosphatidylglycerol (PG). Last, cardiolipin synthase catalyzes the synthesis of cardiolipin by transferring a phosphatidyl group from a second CDP-diacylglycerol to PG. It requires a divalent metal cation cofactor.

Proteins
Glycerol-3-phosphate dehydrogenase [NAD(+)], cytoplasmic (GPD1, P21695); 1-Acyl-sn-glycerol-3-phosphate acyltransferase epsilon (AGPAT5, Q9NUQ2); Phosphatidate cytidylyltransferase 2 (CDS2, O95674); CDP-diacylglycerol--glycerol-3-phosphate 3-phosphatidyltransferase, mitochondrial (PGS1, Q32NB8); Phosphatidylglycerophosphatase and protein-tyrosine phosphatase 1 (PTPMT1, Q8WUK0); Cardiolipin synthase (CRLS1, Q9UJA2); Glycerol-3-phosphate acyltransferase

Genes in the diagram
GPAM

Metabolites
CDP-DG(18:0/16:1(9Z)); Coenzyme A; Cytidine monophosphate; Cytidine triphosphate; Dihydroxyacetone phosphate; Glycerol 3-phosphate; Heptadecanoyl-CoA; Hydrogen Ion; LysoPA(18:0/0:0); NAD; NADH; PA(18:0/16:1(9Z)); Palmitoleyl-CoA; PG(16:0/16:0); PGP(18:0/16:1(9Z)); Phosphate; Pyrophosphate; Water

Reactions among these elements
1. Dihydroxyacetone phosphate + NADH => Glycerol 3-phosphate + NAD; catalysed by Glycerol-3-phosphate dehydrogenase [NAD(+)], cytoplasmic (GPD1)
2. LysoPA(18:0/0:0) + Palmitoleyl-CoA => PA(18:0/16:1(9Z)) + Coenzyme A; catalysed by 1-Acyl-sn-glycerol-3-phosphate acyltransferase epsilon (AGPAT5)
3. Cytidine triphosphate + PA(18:0/16:1(9Z)) => Pyrophosphate + CDP-DG(18:0/16:1(9Z)); catalysed by Phosphatidate cytidylyltransferase 2 (CDS2)
4. CDP-DG(18:0/16:1(9Z)) + Glycerol 3-phosphate => PGP(18:0/16:1(9Z)) + Cytidine monophosphate; catalysed by CDP-diacylglycerol--glycerol-3-phosphate 3-phosphatidyltransferase, mitochondrial (PGS1)

References
PMID 16678169, PMID 21173190, PMID 22409430, PMID 18238778, PMID 16460752, PMID 24549054, PMID 7772607, PMID 14702039, PMID 17974005